A KEGG organism pathway
Organism: Streptococcus pyogenes MGAS8232 (serotype M18) (Prokaryotes > Bacteria > Bacilli > Streptococcus)
Derived from the reference map by orthology, which does not show that the pathway is active here.

Reactions
  Succinate semialdehyde => Succinate. Succinate semialdehyde + NAD+ + H2O <=> Succinate + NADH + H+ (R00713, EC 1.2.1.16). Catalysed by succinate-semialdehyde dehydrogenase / glutarate-semialdehyde dehydrogenase: spyM18_1041.
  Succinate semialdehyde => Succinate. Succinate semialdehyde + NADP+ + H2O <=> Succinate + NADPH + H+ (R00714, EC 1.2.1.16, 1.2.1.79). Catalysed by succinate-semialdehyde dehydrogenase / glutarate-semialdehyde dehydrogenase: spyM18_1041.
  3,4-Dihydroxyphenylethyleneglycol <=> 3,4-Dihydroxymandelaldehyde. 3,4-Dihydroxyphenylethyleneglycol + NAD+ <=> 3,4-Dihydroxymandelaldehyde + NADH + H+ (R04880, EC 1.1.1.1). Catalysed by acetaldehyde dehydrogenase / alcohol dehydrogenase: adhE (spyM18_0043); alcohol dehydrogenase, propanol-preferring: adhP (spyM18_0045).

Name of this pathway: Tyrosine metabolism - Streptococcus pyogenes MGAS8232 (serotype M18)
KEGG pathway spm00350
Class: Metabolism > Amino acid metabolism
